Propanoate metabolism in Bifidobacterium ruminantium
Subsystem of 78346.15 (emmamglass/ProbioticsAndWomensHealth), a genome-scale metabolic model of Bifidobacterium ruminantium. It holds 5 reactions and 5 genes.
The model file names no subsystems; reactions are grouped by the subsystem or pathway that their identifiers have in BiGG, VMH, KEGG or MetaCyc, so a group may be only a fragment of its pathway.
The model names genes by KEGG entries, such as bad:BAD_0689. These are probably homologs, not this organism's own genes.

- Propionate + ATP <=> Propionyl phosphate + ADP in the cytosol. ATP:propanoate phosphotransferase (EC 2.7.2.1, 2.7.2.15), encoded by bad:BAD_0689.
- Phosphate + Propionyl-CoA <=> CoA + Propionyl phosphate in the cytosol. PTAALT-RXN (EC 2.3.1.-, 2.3.1.222, 2.3.1.8), encoded by bad:BAD_0688.
- 2-Hydroxybutyrate + NAD <=> NADH + H+ + 2-Oxobutyrate in the cytosol. 2-Hydroxybutyrate:NAD+ oxidoreductase (EC 1.1.1.27), encoded by badl:BADO_1167.
- CoA + 2-Oxobutyrate <=> Formate + Propionyl-CoA in the cytosol. 2-Oxobutanoate formate lyase (EC 2.3.1.-, 2.3.1.54), encoded by badl:BADO_1044.
- 1,2-Propanediol + NAD <=> L-Lactaldehyde + NADH + H+ in the cytosol. Propane-1,2-diol:NAD+ oxidoreductase (EC 1.1.1.77), encoded by bad:BAD_0403.

Genes: bad:BAD_0689, badl:BADO_1044, bad:BAD_0688, badl:BADO_1167, bad:BAD_0403